One subsystem of AGORA2 Streptococcus mutans TCI 169, a genome-scale metabolic model of Streptococcus mutans TCI 169, version 2.01: 18 reactions.

1. Chorismate pyruvate lyase, EC 4.1.3.40
   chorismate -> 4-hydroxybenzoate + Pyruvate  (cytosol)

2. Hydroxybenzoate octaprenyltransferase, EC 2.5.1.39
   4-hydroxybenzoate + all-trans-Octaprenyl diphosphate -> 3-Octaprenyl-4-hydroxybenzoate + Diphosphate  (cytosol)

3. Octaprenyl-hydroxybenzoate decarboxylase, EC 4.1.1.-
   3-Octaprenyl-4-hydroxybenzoate + H+ -> 2-Octaprenylphenol + CO2  (cytosol)

4. 2-Octaprenylphenol hydroxylase (anaerobic)
   2-Octaprenylphenol + 2 ATP + 3 H2O + NAD+ -> 2-Octaprenyl-6-hydroxyphenol + 2 ADP + 3 H+ + NADH + 2 phosphate  (cytosol)

5. 2-octaprenyl-6-hydroxyphenol methylase, EC 2.1.1.222, 2.1.1.64
   2-Octaprenyl-6-hydroxyphenol + S-Adenosyl-L-methionine -> 2-Octaprenyl-6-methoxyphenol + S-Adenosyl-L-homocysteine + H+  (cytosol)

6. 2-octaprenyl-6-methoxyphenol hydroxylase (anaerobic), EC 1.14.13.-
   2-Octaprenyl-6-methoxyphenol + 2 ATP + 3 H2O + NAD+ -> 2-Octaprenyl-6-methoxy-1,4-benzoquinol + 2 ADP + 3 H+ + NADH + 2 phosphate  (cytosol)

7. 2-Octaprenyl-6-methoxy-benzoquinol methylase, EC 2.1.1.201
   2-Octaprenyl-6-methoxy-1,4-benzoquinol + S-Adenosyl-L-methionine -> 2-Octaprenyl-3-methyl-6-methoxy- 1,4-benzoquinol + S-Adenosyl-L-homocysteine + H+  (cytosol)

8. 2-Octaprenyl-3-methyl-6-methoxy-1,4-benzoquinol hydroxylase (anaerobic), EC 1.14.13.-
   2-Octaprenyl-3-methyl-6-methoxy- 1,4-benzoquinol + 2 ATP + 3 H2O + NAD+ -> 2-Octaprenyl-3-methyl-5-hydroxy-6-methoxy-1,4-benzoquinol + 2 ADP + 3 H+ + NADH + 2 phosphate  (cytosol)

9. 3-Dimethylubiquinonol 3-methyltransferase, EC 2.1.1.64
   2-Octaprenyl-3-methyl-5-hydroxy-6-methoxy-1,4-benzoquinol + S-Adenosyl-L-methionine -> S-Adenosyl-L-homocysteine + H+ + Ubiquinol-8  (cytosol)

10. S-adenosylmethione:2-demthylmenaquinone methyltransferase (menaquinone 7), reversed, EC 2.1.1.163
   S-Adenosyl-L-homocysteine + H+ + Menaquinone 7 -> 2-Demethylmenaquinone 7 + S-Adenosyl-L-methionine  (cytosol)

11. 1,4-dihydroxy-2-naphthoate polyprenyltransferase, EC 2.5.1.74
   2-Demethylmenaquinone 7 + CO2 + NADH + Diphosphate -> 1,4-Dihydroxy-2-naphthoate + all-trans-Heptaprenyl diphosphate + NAD+  (cytosol)

12. 1,4-dihydroxy-2-naphthoate octaprenyltransferase, EC 2.5.1.74
   1,4-Dihydroxy-2-naphthoate + H+ + all-trans-Octaprenyl diphosphate -> 2-Demethylmenaquinol 8 + CO2 + Diphosphate  (cytosol)

13. S-adenosylmethione:2-demthylmenaquinone methyltransferase (menaquinone 8)
   2-Demethylmenaquinone 8 + S-Adenosyl-L-methionine -> S-Adenosyl-L-homocysteine + H+ + Menaquinone 8  (cytosol)

14. 2 succinyl 6 hydroxy 2 4 cyclohexadiene 1 carboxylate synthase, EC 4.2.99.20, 2.2.1.9
   2-Oxoglutarate + H+ + Isochorismate <-> 2-Succinyl-6-hydroxy-2,4-cyclohexadiene-1-carboxylate + CO2 + Pyruvate  (cytosol)

15. O-succinylbenzoate-CoA synthase, EC 4.2.1.-
   2-Succinyl-6-hydroxy-2,4-cyclohexadiene-1-carboxylate -> H2O + o-Succinylbenzoate  (cytosol)

16. o-succinylbenzoate-CoA ligase, EC 6.2.1.26
   ATP + CoA + o-Succinylbenzoate -> AMP + Diphosphate + O-Succinylbenzoyl-CoA  (cytosol)

17. naphthoate synthase, EC 4.1.3.36
   O-Succinylbenzoyl-CoA -> CoA + 1,4-Dihydroxy-2-naphthoate  (cytosol)

18. isochorismate synthase, EC 5.4.99.6
   chorismate <-> Isochorismate  (cytosol)

Subsystem: Ubiquinone and other terpenoid-quinone biosynthesis